Cardiolipin Biosynthesis CL(10:0/i-12:0/i-18:0/23:0) (SMP0180575)

Organism: Homo sapiens
Category: Metabolic

Metabolites:
Liver; Protein

Description:
Cardiolipin (CL) is an important component of the inner mitochondrial membrane where it constitutes about 20% of the total lipid composition. It is essential for the optimal function of numerous enzymes that are involved in mitochondrial energy metabolism (Wikipedia). Cardiolipin biosynthesis occurs mainly in the mitochondria, but there also exists an alternative synthesis route for CDP-diacylglycerol that takes place in the endoplasmic reticulum. This second route may supplement this pathway. All membrane-localized enzymes are coloured dark green in the image. First, dihydroxyacetone phosphate (or glycerone phosphate) from glycolysis is used by the cytosolic enzyme glycerol-3-phosphate dehydrogenase [NAD(+)] to synthesize sn-glycerol 3-phosphate. Second, the mitochondrial outer membrane enzyme glycerol-3-phosphate acyltransferase esterifies an acyl-group to the sn-1 position of sn-glycerol 3-phosphate to form 1-acyl-sn-glycerol 3-phosphate (lysophosphatidic acid or LPA). Third, the enzyme 1-acyl-sn-glycerol-3-phosphate acyltransferase converts LPA into phosphatidic acid (PA or 1,2-diacyl-sn-glycerol 3-phosphate) by esterifying an acyl-group to the sn-2 position of the glycerol backbone. PA is then transferred to the inner mitochondrial membrane to continue cardiolipin synthesis. Fourth, magnesium-dependent phosphatidate cytidylyltransferase catalyzes the conversion of PA into CDP-diacylglycerol. Fifth, CDP-diacylglycerol--glycerol-3-phosphate 3-phosphatidyltransferase synthesizes phosphatidylglycerophosphate (PGP). Sixth, phosphatidylglycerophosphatase and protein-tyrosine phosphatase dephosphorylates PGP to form phosphatidylglycerol (PG). Last, cardiolipin synthase catalyzes the synthesis of cardiolipin by transferring a phosphatidyl group from a second CDP-diacylglycerol to PG. It requires a divalent metal cation cofactor.

References:
PMID 16678169, PMID 21173190, PMID 22409430, PMID 18238778, PMID 24549054, PMID 7772607, PMID 14702039, PMID 17974005